Gut microbiome atlas model msp_0687: Valine, leucine and isoleucine biosynthesis
Organism: Prevotella sp. UBA630 (metagenomic species pangenome msp_0687)
13 reactions.
The model file names no subsystems; reactions are grouped by the subsystem or pathway that their identifiers have in BiGG, VMH, KEGG or MetaCyc, so a group may be only a fragment of its pathway.

1. rxn00735, EC 1.1.1.85
   NADH + CO2 + 2-Oxobutyrate <=> NAD + D-erythro-3-Methylmalate  (cytosol)

2. rxn02751
   H2O + Citraconate <=> D-erythro-3-Methylmalate  (cytosol)

3. 3-Carboxy-3-hydroxy-4-methylpentanoate 3-methyl-2-oxobutanoate-lyase, EC 2.3.3.13, 4.1.3.12
   H2O + Acetyl-CoA + 3-Methyl-2-oxobutanoate => CoA + H+ + 2-Isopropylmalate  (cytosol)

4. 2-Isopropylmalate hydro-lyase, EC 4.2.1.33
   2-Isopropylmalate <=> H2O + 2-Isopropylmaleate  (cytosol)

5. 3-Isopropylmalate hydro-lyase, EC 4.2.1.33
   3-Isopropylmalate <=> H2O + 2-Isopropylmaleate  (cytosol)

6. 3-Isopropylmalate:NAD+ oxidoreductase, EC 1.1.1.85
   NAD + 3-Isopropylmalate <=> NADH + H+ + 2-isopropyl-3-oxosuccinate  (cytosol)

7. (R)-2,3-Dihydroxy-3-methylbutanoate:NADP+ oxidoreductase, EC 1.1.1.86
   NADPH + H+ + 2-Oxo-3-hydroxyisovalerate => NADP + 2,3-Dihydroxy-isovalerate  (cytosol)

8. rxn05109, EC 2.3.3.-, 2.3.1.182
   H2O + Pyruvate + Acetyl-CoA => CoA + H+ + D-Citramalate  (cytosol)

9. (R)-2-Methylmalate hydro-lyase, EC 4.2.1.35
   D-Citramalate <=> H2O + Citraconate  (cytosol)

10. 2-aceto-2-hydroxybutanoate synthase, EC 4.1.3.18
   Pyruvate + H+ + 2-Oxobutyrate => CO2 + 2-Aceto-2-hydroxybutanoate  (cytosol)

11. (S)-2-Aceto-2-hydroxybutanoate:NADP+ oxidoreductase (isomerizing), EC 1.1.1.86, 5.4.99.3
   2-Aceto-2-hydroxybutanoate <=> (R)-3-Hydroxy-3-methyl-2-oxopentanoate  (cytosol)

12. (R)-2,3-Dihydroxy-3-methylpentanoate:NADP+ oxidoreductase, EC 1.1.1.86
   NADPH + H+ + (R)-3-Hydroxy-3-methyl-2-oxopentanoate => NADP + 2,3-Dihydroxy-3-methylvalerate  (cytosol)

13. (R)-2,3-Dihydroxy-3-methylpentanoate hydro-lyase, EC 4.2.1.9
   2,3-Dihydroxy-3-methylvalerate => H2O + 3MOP  (cytosol)